# Glyoxylate and dicarboxylate metabolism - Lacinutrix sp. WUR7
KEGG pathway lacw00630
Organism: Lacinutrix sp. WUR7 (Prokaryotes > Bacteria > Bacteroidota > Lacinutrix)
The steps and any description are KEGG's general ones. This genome's genes are matched to them by orthology.
Only part of this genome's gene assignments is listed here.
Class: Metabolism > Carbohydrate metabolism

## Glyoxylate cycle (module M00012, complete in this genome)
Step 1: Acetyl-CoA + Oxaloacetate <=> Citrate. Citrate + CoA <=> Acetyl-CoA + H2O + Oxaloacetate (R00351, EC 2.3.3.1). Catalysed by citrate synthase: FG167_01775.
Step 2: Citrate <=> cis-Aconitate. Citrate <=> cis-Aconitate + H2O (R01325, EC 4.2.1.3). Catalysed by aconitate hydratase A / 2-methylisocitrate dehydratase: FG167_00320.
Step 3: cis-Aconitate <=> Isocitrate. Isocitrate <=> cis-Aconitate + H2O (R01900, EC 4.2.1.3). Catalysed by aconitate hydratase A / 2-methylisocitrate dehydratase: FG167_00320.
Step 4: Isocitrate => Glyoxylate. Reaction R00479.
Step 5: Acetyl-CoA + Glyoxylate <=> (S)-Malate. (S)-Malate + CoA <=> Acetyl-CoA + H2O + Glyoxylate (R00472, EC 2.3.3.9). Catalysed by malate synthase: aceB (FG167_12770).
Step 6: (S)-Malate <=> Oxaloacetate. (S)-Malate + NAD+ <=> Oxaloacetate + NADH + H+ (R00342, EC 1.1.1.37). Catalysed by malate dehydrogenase: mdh (FG167_01490).

## Propanoyl-CoA metabolism, propanoyl-CoA => succinyl-CoA (module M00741, partly present)
Step 1: Propanoyl-CoA => (S)-Methylmalonyl-CoA. Reaction R01859.
Step 2: (S)-Methylmalonyl-CoA => (R)-Methylmalonyl-CoA. (R)-Methylmalonyl-CoA <=> (S)-Methylmalonyl-CoA (R02765, EC 5.1.99.1). Catalysed by methylmalonyl-CoA/ethylmalonyl-CoA epimerase: mce (FG167_05235).
Step 3: (R)-Methylmalonyl-CoA <=> Succinyl-CoA (R00833, EC 5.4.99.2). Catalysed by methylmalonyl-CoA mutase: scpA (FG167_11220).

## Further reactions
  (2S)-Ethylmalonyl-CoA <=> (2R)-Ethylmalonyl-CoA (R09979, EC 5.1.99.1). Catalysed by methylmalonyl-CoA/ethylmalonyl-CoA epimerase: mce.
  Glycine => Ammonia. Glycine + Tetrahydrofolate + NAD+ <=> 5,10-Methylenetetrahydrofolate + Ammonia + CO2 + NADH + H+ (R01221, EC 1.4.1.27). Catalysed by glycine cleavage system P protein (glycine dehydrogenase): gcvP (FG167_02135); dihydrolipoyl dehydrogenase: lpdA (FG167_15070), lpdA (FG167_16275); glycine cleavage system T protein (aminomethyltransferase): gcvT (FG167_14725); glycine cleavage system H protein: gcvH (FG167_07505).
  Acetate => Acetyl-CoA. ATP + Acetate + CoA <=> AMP + Diphosphate + Acetyl-CoA (R00235, EC 6.2.1.1). Catalysed by acetyl-CoA synthetase: acs (FG167_15540).
  N-Formylderivatives => Formate. 10-Formyltetrahydrofolate + H2O <=> Formate + Tetrahydrofolate (R00944, EC 3.5.1.10). Catalysed by formyltetrahydrofolate deformylase: purU (FG167_10400).

## Modules complete in this genome
  Glyoxylate cycle (M00012)
  Glycine cleavage system (M00621)
